Cardiolipin Biosynthesis CL(i-12:0/i-12:0/i-14:0/20:0) (SMP0376368)

Organism: Homo sapiens
Category: Metabolite Pathway / Metabolic

Description
Cardiolipin (CL) is an important component of the inner mitochondrial membrane where it constitutes about 20% of the total lipid composition. It is essential for the optimal function of numerous enzymes that are involved in mitochondrial energy metabolism (Wikipedia). Cardiolipin biosynthesis occurs mainly in the mitochondria, but there also exists an alternative synthesis route for CDP-diacylglycerol that takes place in the endoplasmic reticulum. This second route may supplement this pathway. All membrane-localized enzymes are coloured dark green in the image. First, dihydroxyacetone phosphate (or glycerone phosphate) from glycolysis is used by the cytosolic enzyme glycerol-3-phosphate dehydrogenase [NAD(+)] to synthesize sn-glycerol 3-phosphate. Second, the mitochondrial outer membrane enzyme glycerol-3-phosphate acyltransferase esterifies an acyl-group to the sn-1 position of sn-glycerol 3-phosphate to form 1-acyl-sn-glycerol 3-phosphate (lysophosphatidic acid or LPA). Third, the enzyme 1-acyl-sn-glycerol-3-phosphate acyltransferase converts LPA into phosphatidic acid (PA or 1,2-diacyl-sn-glycerol 3-phosphate) by esterifying an acyl-group to the sn-2 position of the glycerol backbone. PA is then transferred to the inner mitochondrial membrane to continue cardiolipin synthesis. Fourth, magnesium-dependent phosphatidate cytidylyltransferase catalyzes the conversion of PA into CDP-diacylglycerol. Fifth, CDP-diacylglycerol--glycerol-3-phosphate 3-phosphatidyltransferase synthesizes phosphatidylglycerophosphate (PGP). Sixth, phosphatidylglycerophosphatase and protein-tyrosine phosphatase dephosphorylates PGP to form phosphatidylglycerol (PG). Last, cardiolipin synthase catalyzes the synthesis of cardiolipin by transferring a phosphatidyl group from a second CDP-diacylglycerol to PG. It requires a divalent metal cation cofactor.

Reactions among these elements
1. Dihydroxyacetone phosphate + NADH => Glycerol 3-phosphate + NAD; catalyst: Glycerol-3-phosphate dehydrogenase [NAD(+)], cytoplasmic (GPD1)
2. Isododecanoyl-CoA + Glycerol 3-phosphate => Coenzyme A + LysoPA(i-12:0/0:0); catalyst: Glycerol-3-phosphate acyltransferase (GPAM)
3. LysoPA(i-12:0/0:0) + Isododecanoyl-CoA => PA(i-12:0/i-12:0) + Coenzyme A; catalyst: 1-Acyl-sn-glycerol-3-phosphate acyltransferase epsilon (AGPAT5)
4. Cytidine triphosphate + PA(i-12:0/i-12:0) => Pyrophosphate + CDP-DG(i-12:0/i-12:0); catalyst: Phosphatidate cytidylyltransferase 2 (CDS2)
5. CDP-DG(i-12:0/i-12:0) + Glycerol 3-phosphate => PGP(i-12:0/i-12:0) + Cytidine monophosphate; catalyst: CDP-diacylglycerol--glycerol-3-phosphate 3-phosphatidyltransferase, mitochondrial (PGS1)

Proteins
Glycerol-3-phosphate dehydrogenase [NAD(+)], cytoplasmic (GPD1, P21695); 1-Acyl-sn-glycerol-3-phosphate acyltransferase epsilon (AGPAT5, Q9NUQ2); Phosphatidate cytidylyltransferase 2 (CDS2, O95674); CDP-diacylglycerol--glycerol-3-phosphate 3-phosphatidyltransferase, mitochondrial (PGS1, Q32NB8); Phosphatidylglycerophosphatase and protein-tyrosine phosphatase 1 (PTPMT1, Q8WUK0); Cardiolipin synthase (CRLS1, Q9UJA2); Glycerol-3-phosphate acyltransferase

Genes in the diagram
GPAM

Metabolites
CDP-DG(i-12:0/i-12:0); Coenzyme A; Cytidine monophosphate; Cytidine triphosphate; Dihydroxyacetone phosphate; Glycerol 3-phosphate; Hydrogen Ion; Isododecanoyl-CoA; LysoPA(i-12:0/0:0); NAD; NADH; PA(i-12:0/i-12:0); PG(16:0/16:0); PGP(i-12:0/i-12:0); Phosphate; Pyrophosphate; Water

References
PMID 16678169, PMID 21173190, PMID 22409430, PMID 16460752, PMID 24549054, PMID 7772607, PMID 14702039, PMID 17974005